# Cardiolipin Biosynthesis CL(18:2(9Z,12Z)/22:5(7Z,10Z,13Z,16Z,19Z)/22:5(4Z,7Z,10Z,13Z,16Z)/22:6(4Z,7Z,10Z,13Z,16Z,19Z)) (SMP0079722, PW080738)

Organism: Bos taurus
Category: Metabolite Pathway / Metabolic
Propagated by homology from SMP0029524

## Description
Cardiolipin (CL) is an important component of the inner mitochondrial membrane where it constitutes about 20% of the total lipid composition. It is essential for the optimal function of numerous enzymes that are involved in mitochondrial energy metabolism. (Wikipedia) Cardiolipin biosynthesis occurs mainly in the mitochondria, but there also exists an alternative synthesis route for CDP-diacylglycerol that takes place in the endoplasmic reticulum. This second route may supplement this pathway. All membrane-localized enzymes are coloured dark green in the image. First, dihydroxyacetone phosphate (or glycerone phosphate) from glycolysis is used by the cytosolic enzyme glycerol-3-phosphate dehydrogenase [NAD(+)] to synthesize sn-glycerol 3-phosphate. Second, the mitochondrial outer membrane enzyme glycerol-3-phosphate acyltransferase esterifies an acyl-group to the sn-1 position of sn-glycerol 3-phosphate to form 1-acyl-sn-glycerol 3-phosphate (lysophosphatidic acid or LPA). Third, the enzyme 1-acyl-sn-glycerol-3-phosphate acyltransferase converts LPA into phosphatidic acid (PA or 1,2-diacyl-sn-glycerol 3-phosphate) by esterifying an acyl-group to the sn-2 position of the glycerol backbone. PA is then transferred to the inner mitochondrial membrane to continue cardiolipin synthesis. Fourth, magnesium-dependent phosphatidate cytidylyltransferase catalyzes the conversion of PA into CDP-diacylglycerol. Fifth, CDP-diacylglycerol--glycerol-3-phosphate 3-phosphatidyltransferase synthesizes phosphatidylglycerophosphate (PGP). Sixth, phosphatidylglycerophosphatase and protein-tyrosine phosphatase dephosphorylates PGP to form phosphatidylglycerol (PG). Last, cardiolipin synthase catalyzes the synthesis of cardiolipin by transferring a phosphatidyl group from a second CDP-diacylglycerol to PG. It requires a divalent metal cation cofactor.

## Proteins
Glycerol-3-phosphate dehydrogenase [NAD(+)], cytoplasmic (GPD1, Q5EA88); Phosphatidate cytidylyltransferase 2 (CDS2, A0JNC1); Dihydroxyacetone phosphate acyltransferase (GNPAT, A4IF87); CDP-diacylglycerol--glycerol-3-phosphate 3-phosphatidyltransferase, mitochondrial (PGS1, Q2KJ28); CRLS1 protein (CRLS1, A5PJS7); Protein tyrosine phosphatase, mitochondrial 1 (PTPMT1, Q2NKZ7); 1-acyl-sn-glycerol-3-phosphate acyltransferase delta (AGPAT4, Q5E9R2)

## Metabolites
CDP-DG(18:2(9Z,12Z)/22:5(7Z,10Z,13Z,16Z,19Z)); CDP-DG(22:5(4Z,7Z,10Z,13Z,16Z)/22:6(4Z,7Z,10Z,13Z,16Z,19Z)); CL(18:2(9Z,12Z)/22:5(7Z,10Z,13Z,16Z,19Z)/22:5(4Z,7Z,10Z,13Z,16Z)/22:6(4Z,7Z,10Z,13Z,16Z,19Z)); Clupanodonoyl-CoA; Coenzyme A; Cytidine monophosphate; Cytidine triphosphate; Dihydroxyacetone phosphate; Glycerol 3-phosphate; Hydrogen Ion; LPA(18:2(9Z,12Z)/0:0); Linoleoyl-CoA; NAD; NADH; PA(18:2(9Z,12Z)/22:5(7Z,10Z,13Z,16Z,19Z)); PG(18:2(9Z,12Z)/22:5(7Z,10Z,13Z,16Z,19Z)); PGP(18:2(9Z,12Z)/22:5(7Z,10Z,13Z,16Z,19Z)); Phosphate; Pyrophosphate; Water

## Steps
1. NADH + Dihydroxyacetone phosphate + Hydrogen Ion => NAD + Glycerol 3-phosphate; catalysed by Glycerol-3-phosphate dehydrogenase [NAD(+)], cytoplasmic (GPD1)
2. Linoleoyl-CoA + Glycerol 3-phosphate => Coenzyme A + LPA(18:2(9Z,12Z)/0:0); catalysed by Dihydroxyacetone phosphate acyltransferase (GNPAT)
3. Clupanodonoyl-CoA + LPA(18:2(9Z,12Z)/0:0) => Coenzyme A + PA(18:2(9Z,12Z)/22:5(7Z,10Z,13Z,16Z,19Z)); catalysed by 1-acyl-sn-glycerol-3-phosphate acyltransferase delta (AGPAT4)
4. Transport: PA(18:2(9Z,12Z)/22:5(7Z,10Z,13Z,16Z,19Z)) [Mitochondrial Outer Membrane] => PA(18:2(9Z,12Z)/22:5(7Z,10Z,13Z,16Z,19Z)) [Mitochondrial Inner Membrane]
5. PA(18:2(9Z,12Z)/22:5(7Z,10Z,13Z,16Z,19Z)) + Cytidine triphosphate => CDP-DG(18:2(9Z,12Z)/22:5(7Z,10Z,13Z,16Z,19Z)) + Pyrophosphate; catalysed by Phosphatidate cytidylyltransferase 2 (CDS2); EC 2.7.7.41
6. CDP-DG(18:2(9Z,12Z)/22:5(7Z,10Z,13Z,16Z,19Z)) + Glycerol 3-phosphate => Cytidine monophosphate + PGP(18:2(9Z,12Z)/22:5(7Z,10Z,13Z,16Z,19Z)); catalysed by CDP-diacylglycerol--glycerol-3-phosphate 3-phosphatidyltransferase, mitochondrial (PGS1); EC 2.7.8.5
7. Water + PGP(18:2(9Z,12Z)/22:5(7Z,10Z,13Z,16Z,19Z)) => PG(18:2(9Z,12Z)/22:5(7Z,10Z,13Z,16Z,19Z)) + Phosphate; catalysed by Protein tyrosine phosphatase, mitochondrial 1 (PTPMT1)
8. PG(18:2(9Z,12Z)/22:5(7Z,10Z,13Z,16Z,19Z)) + CDP-DG(22:5(4Z,7Z,10Z,13Z,16Z)/22:6(4Z,7Z,10Z,13Z,16Z,19Z)) => Cytidine monophosphate + CL(18:2(9Z,12Z)/22:5(7Z,10Z,13Z,16Z,19Z)/22:5(4Z,7Z,10Z,13Z,16Z)/22:6(4Z,7Z,10Z,13Z,16Z,19Z)); catalysed by CRLS1 protein (CRLS1)

## Linked pathways
Glycolysis via Dihydroxyacetone phosphate

## References
PMID 22409430, PMID 16305752, PMID 19393038